One subsystem of 778_or_mb1_mdr_rdr_dp_mb2_lib_bz_fix (JorgeAEP/JorgeEspejel_MasterThesis), a genome-scale metabolic model of an organism or community that the file does not name: 6 reactions and 5 genes.
The model file names no subsystems; reactions are grouped by the subsystem or pathway that their identifiers have in BiGG, VMH, KEGG or MetaCyc, so a group may be only a fragment of its pathway.

1. Acetoacetyl-CoA:acetate CoA-transferase, EC 6.2.1.16
   Acetoacetate + ATP + CoA -> Acetoacetyl-CoA + AMP + Diphosphate  (cytosol)
   Genes: CMBLPF_00862

2. Acetyl-CoA synthase (propionate), EC 6.2.1.17
   ATP + CoA + Propionate (n-C3:0) -> AMP + Propanoyl-CoA + Diphosphate  (cytosol)
   Genes: CMBLPF_03357 or CMBLPF_04201

3. PACPT_1
   CoA + Propionyladenylate <-> AMP + Propanoyl-CoA  (cytosol)
   Genes: CMBLPF_04198

4. Propionyl-CoA carboxylase, EC 6.4.1.3
   ATP + Bicarbonate + Propanoyl-CoA -> ADP + H+ + (S)-Methylmalonyl-CoA + Phosphate  (cytosol)
   Genes: CMBLPF_05722

5. APAT_1
   ATP + Propionate (n-C3:0) <-> Diphosphate + Propionyladenylate  (cytosol)
   Genes: CMBLPF_04198

6. (S)-Methylmalonate semialdehyde:NAD+ oxidoreductase (CoA-propanoylating), EC 1.2.1.27
   CoA + (S)-Methylmalonate semialdehyde + NAD+ -> CO2 + NADH + Propanoyl-CoA  (cytosol)

Subsystem: Propanoate metabolism